EMBL GEMs Fusobacterium mortiferum ATCC 9817: Pyruvate metabolism
Organism: Fusobacterium mortiferum ATCC 9817
10 reactions and 6 genes.
The model file names no subsystems; reactions are grouped by the subsystem or pathway that their identifiers have in BiGG, VMH, KEGG or MetaCyc, so a group may be only a fragment of its pathway.

1. Acetate kinase, EC 2.7.2.15
   Acetate + ATP <=> Acetyl phosphate + ADP  (cytosol)
   Genes: C4N19_RS11610 [WP_005887008_1]

2. Phosphotransacetylase, EC 2.3.1.8
   Acetyl-CoA + Phosphate <=> Acetyl phosphate + CoA  (cytosol)
   Genes: pta [WP_005887006_1]

3. Lactate racemase, EC 5.1.2.1
   L-Lactate <=> D-Lactate  (cytosol)

4. D-lactate dehydrogenase, EC 1.1.1.28
   D-Lactate + NAD+ <=> H+ + NADH + Pyruvate  (cytosol)
   Genes: C4N19_RS00765 [WP_005883121_1]

5. Pyruvate formate lyase, EC 2.3.1.54
   CoA + Pyruvate => Acetyl-CoA + Formate  (cytosol)
   Genes: pflB [WP_005886155_1]

6. Acetaldehyde dehydrogenase (acetylating), EC 1.2.1.10
   Acetaldehyde + CoA + NAD+ <=> Acetyl-CoA + H+ + NADH  (cytosol)
   Genes: adhE [WP_005883825_1]

7. Pyruvate flavodoxin oxidoreductase, EC 1.2.7.-, 1.2.7.1
   CoA + H+ + Pyruvate + Flavodoxin (oxidized) - obsolete => Acetyl-CoA + CO2 + Flavodoxin (reduced) - obsolete  (cytosol)

8. D-Lactaldehyde NAD+ oxidoreductase (glutathione-formylating)
   Reduced glutathione + D-Lactaldehyde + NAD+ <=> H+ + (R)-S-Lactoylglutathione + NADH  (cytosol)

9. Alcohol dehydrogenase  reverse rxn  acetaldehyde   ethanol, EC 1.1.1.71
   Acetaldehyde + H+ + NADH => Ethanol + NAD+  (cytosol)
   Genes: C4N19_RS05825 [WP_005883986_1]

10. Alcohol dehydrogenase (ethanol), EC 1.1.1.71
   Ethanol + NAD+ <=> Acetaldehyde + H+ + NADH  (cytosol)
   Genes: C4N19_RS05825 [WP_005883986_1]

Genes: adhE, C4N19_RS11610, C4N19_RS05825, C4N19_RS00765, pflB, pta